Path2Models BMID000000142632: Chloroalkane and chloroalkene degradation
Organism: Haemophilus influenzae (strain R2846 / 12)
2 reactions and 1 gene.
The model assigns no subsystems; reactions are grouped by the KEGG pathway of their KEGG reaction, so a group may be only a fragment of its pathway. Arrows are two-way because the pipeline did not curate directions.

- H(+) + NADH(2-) + trans-3-Chloroallyl aldehyde <-> 3-chloroprop-2-en-1-ol + NAD(+) in the intracellular. trans-3-Chloro-2-propene-1-ol:NAD+ oxidoreductase (EC 1.1.1.1), encoded by R2846_0454.
- H(+) + NADH(2-) + cis-3-Chloroallyl aldehyde <-> cis-3-chloroprop-2-en-1-ol + NAD(+) in the intracellular. cis-3-chloro-2-propene-1-ol:NAD+ oxidoreductase (EC 1.1.1.1), encoded by R2846_0454.